Glycine, serine and threonine metabolism in Lacticaseibacillus rhamnosus
Subsystem of Lactobacillus rhamnosus strain 870_LRHA (Tjmoutinho/Lactobacillus), a genome-scale metabolic model of Lacticaseibacillus rhamnosus. It holds 20 reactions and 23 genes.
The model file names no subsystems; reactions are grouped by the subsystem or pathway that their identifiers have in BiGG, VMH, KEGG or MetaCyc, so a group may be only a fragment of its pathway.

1. ATP:L-aspartate 4-phosphotransferase (rxn00337_c), EC 2.7.2.4
   ATP + L-Aspartate ⇌ ADP + 4-Phospho-L-aspartate  (cytosol)
   Genes: 47715__SBML_DOTlSBML_DOT__peg_._1085 or 47715__SBML_DOTlSBML_DOT__peg_._2883

2. L-Aspartate-4-semialdehyde:NADP+ oxidoreductase (phosphorylating) (rxn01643_c), EC 1.2.1.11
   NADPH + H+ + 4-Phospho-L-aspartate → NADP + Phosphate + L-Aspartate4-semialdehyde  (cytosol)
   Genes: 47715__SBML_DOTlSBML_DOT__peg_._2881 or 47715__SBML_DOTlSBML_DOT__peg_._2881

3. L-Homoserine:NAD+ oxidoreductase (rxn01301_c), EC 1.1.1.3
   NAD + L-Homoserine ⇌ NADH + H+ + L-Aspartate4-semialdehyde  (cytosol)
   Genes: 47715__SBML_DOTlSBML_DOT__peg_._1086 or 47715__SBML_DOTlSBML_DOT__peg_._1086

4. L-Homoserine:NADP+ oxidoreductase (rxn01302_c), EC 1.1.1.3
   NADP + L-Homoserine ⇌ NADPH + H+ + L-Aspartate4-semialdehyde  (cytosol)
   Genes: 47715__SBML_DOTlSBML_DOT__peg_._1086 or 47715__SBML_DOTlSBML_DOT__peg_._1086

5. ATP:(R)-glycerate 3-phosphotransferase (rxn01102_c), EC 2.7.1.31
   ATP + Glycerate ⇌ ADP + H+ + 3-Phosphoglycerate  (cytosol)
   Genes: 47715__SBML_DOTlSBML_DOT__peg_._2027

6. 3-Phospho-D-glycerate:NAD+ 2-oxidoreductase (rxn01101_c), EC 1.1.1.95
   NAD + 3-Phosphoglycerate ⇌ NADH + H+ + 3-Phosphonooxypyruvate  (cytosol)
   Genes: 47715__SBML_DOTlSBML_DOT__peg_._1547 or 47715__SBML_DOTlSBML_DOT__peg_._2154 or 47715__SBML_DOTlSBML_DOT__peg_._675

7. D-Glycerate:NADP+ 2-oxidoreductase (rxn01013_c), EC 1.1.1.79, 1.1.1.81
   NADP + Glycerate ⇌ NADPH + H+ + Hydroxypyruvate  (cytosol)
   Genes: 47715__SBML_DOTlSBML_DOT__peg_._2427 or 47715__SBML_DOTlSBML_DOT__peg_._2427

8. D-Glycerate:NAD+ 2-oxidoreductase (rxn01011_c), EC 1.1.1.26, 1.1.1.29, 1.1.1.81
   NAD + Glycerate ⇌ NADH + H+ + Hydroxypyruvate  (cytosol)
   Genes: 47715__SBML_DOTlSBML_DOT__peg_._2427 or 47715__SBML_DOTlSBML_DOT__peg_._2427 or 47715__SBML_DOTlSBML_DOT__peg_._2427

9. ATP:L-homoserine O-phosphotransferase (rxn01300_c), EC 2.7.1.39
   ATP + L-Homoserine ⇌ ADP + H+ + O-Phospho-L-homoserine  (cytosol)
   Genes: 47715__SBML_DOTlSBML_DOT__peg_._1088

10. O-phospho-L-homoserine phosphate-lyase (adding water;L-threonine-forming) (rxn01069_c), EC 4.2.3.1, 4.2.99.2
   H2O + O-Phospho-L-homoserine → Phosphate + L-Threonine  (cytosol)
   Genes: 47715__SBML_DOTlSBML_DOT__peg_._1087

11. rxn12191 (rxn12191_c), EC 1.1.1.-, 1.1.1.1
   NADP + Choline ⇌ NADPH + H+ + Betaine aldehyde  (cytosol)
   Genes: 47715__SBML_DOTlSBML_DOT__peg_._1244 or 47715__SBML_DOTlSBML_DOT__peg_._1265 or 47715__SBML_DOTlSBML_DOT__peg_._1701

12. choline dehydrogenase (rxn10770_c), EC 1.1.1.1
   NAD + Choline ⇌ NADH + H+ + Betaine aldehyde  (cytosol)
   Genes: 47715__SBML_DOTlSBML_DOT__peg_._1244 or 47715__SBML_DOTlSBML_DOT__peg_._1265 or 47715__SBML_DOTlSBML_DOT__peg_._1701

13. L-cystathionine cysteine-lyase (deaminating; 2-oxobutanoate-forming) (rxn00742_c), EC 4.4.1.1
   H2O + Cystathionine → NH3 + L-Cysteine + 2-Oxobutyrate  (cytosol)
   Genes: 47715__SBML_DOTlSBML_DOT__peg_._2730

14. S-Adenosyl-L-methionine:glycine N-methyltransferase (rxn00270_c), EC 2.1.1.156, 2.1.1.162, 2.1.1.20
   S-Adenosyl-homocysteine + H+ + Sarcosine → S-Adenosyl-L-methionine + Glycine  (cytosol)

15. 5,10-Methylenetetrahydrofolate:glycine hydroxymethyltransferase (rxn00692_c), EC 2.1.2.1
   H2O + Glycine + 5-10-Methylenetetrahydrofolate ⇌ L-Serine + Tetrahydrofolate  (cytosol)
   Genes: 47715__SBML_DOTlSBML_DOT__peg_._693

16. L-serine ammonia-lyase (rxn00165_c), EC 4.2.1.13, 4.3.1.17, 4.3.1.19
   L-Serine → NH3 + Pyruvate  (cytosol)
   Genes: 47715__SBML_DOTlSBML_DOT__peg_._2992 and 47715__SBML_DOTlSBML_DOT__peg_._2993

17. L-serine hydro-lyase [adding 1-C-(indol-3-yl)glycerol 3-phosphate; L-tryptophan and glyceraldehyde-3-phosphate-forming] (rxn01964_c), EC 4.2.1.20
   L-Serine + Indoleglycerol phosphate → H2O + L-Tryptophan + Glyceraldehyde3-phosphate  (cytosol)
   Genes: 47715__SBML_DOTlSBML_DOT__peg_._2079 and 47715__SBML_DOTlSBML_DOT__peg_._2080

18. S-aminomethyldihydrolipoylprotein:(6S)-tetrahydrofolate aminomethyltransferase (ammonia-forming) (rxn06600_c), EC 2.1.2.10
   Tetrahydrofolate + S-Aminomethyldihydrolipoylprotein → NH3 + 5-10-Methylenetetrahydrofolate + Dihydrolipolprotein  (cytosol)
   Genes: 47715__SBML_DOTlSBML_DOT__peg_._2097 or 47715__SBML_DOTlSBML_DOT__peg_._1234

19. dihydrolipoylprotein:NAD+ oxidoreductase (rxn06493_c), EC 1.8.1.4
   NAD + Dihydrolipolprotein ⇌ NADH + H+ + Lipoylprotein  (cytosol)
   Genes: 47715__SBML_DOTlSBML_DOT__peg_._2097 or 47715__SBML_DOTlSBML_DOT__peg_._2097

20. L-Arginine:glycine amidinotransferase (rxn00404_c), EC 2.1.4.1
   Glycine + L-Arginine ⇌ Ornithine + Glycocyamine  (cytosol)
   Genes: 47715__SBML_DOTlSBML_DOT__peg_._104